One subsystem of blankName (saracardoso/Metabolic_Models), a genome-scale metabolic model of Homo sapiens: 25 reactions and 19 genes.

- 1-acylglycerol-VLDL pool + H2O -> glycerol + fatty acid-VLDL pool in the cytosol. MAR00010 (EC 3.1.1.23), encoded by MGLL or ABHD12 or ABHD6. Closed in the default model.
- 0.5 fatty acid-chylomicron pool + 0.5 fatty acid-VLDL pool -> fatty acid-uptake pool in the extracellular. MAR00011, no gene assigned. Closed in the default model.
- fatty acid-uptake pool -> 0.0001 (10Z)-heptadecenoic acid + 0.0001 (11Z,14Z)-eicosadienoic acid + 0.0001 (11Z,14Z,17Z)-eicosatrienoic acid + 0.0001 (13Z)-eicosenoic acid + 0.0001 (13Z)-octadecenoic acid + 0.0001 (13Z,16Z)-docosadienoic acid + 0.0001 (4Z,7Z,10Z,13Z,16Z)-DPA + 0.0001 (6Z,9Z)-octadecadienoic acid + 0.0001 (6Z,9Z,12Z,15Z,18Z)-TPA + 0.0001 (6Z,9Z,12Z,15Z,18Z,21Z)-THA + 0.0001 (7Z)-octadecenoic acid + 0.0001 (7Z)-tetradecenoic acid + 0.0001 (9E)-tetradecenoic acid + 0.0001 (9Z,12Z,15Z,18Z)-TTA + 0.0001 (9Z,12Z,15Z,18Z,21Z)-TPA + 0.0001 10,13,16,19-docosatetraenoic acid + 0.0001 10,13,16-docosatriynoic acid + 0.0001 12,15,18,21-tetracosatetraenoic acid + 0.0001 13,16,19-docosatrienoic acid + 0.0001 7-palmitoleic acid + 0.0001 8,11-eicosadienoic acid + 0.0001 9-eicosenoic acid + 0.0001 9-heptadecylenic acid + 0.0001 adrenic acid + 0.0082 arachidonate + 0.0001 behenic acid + 0.0001 cerotic acid + 0.0001 cis-cetoleic acid + 0.0001 cis-erucic acid + 0.0001 cis-gondoic acid + 0.0001 cis-vaccenic acid + 0.0041 DHA + 0.002 dihomo-gamma-linolenate + 0.0001 DPA + 0.0001 eicosanoate + 0.0001 elaidate + 0.001 EPA + 0.0001 gamma-linolenate + 0.0001 henicosanoic acid + 0.0001 lauric acid + 0.0001 lignocerate + 0.1535 linoleate + 0.0092 linolenate + 0.0001 margaric acid + 0.0001 mead acid + 0.0338 myristic acid + 0.0001 nervonic acid + 0.0001 nonadecylic acid + 0.3837 oleate + 0.0001 omega-3-arachidonic acid + 0.3015 palmitate + 0.0522 palmitolate + 0.0001 pentadecylic acid + 0.0001 physeteric acid + 0.046 stearate + 0.0001 stearidonic acid + 0.0001 tricosanoic acid + 0.0001 tridecylic acid + 0.0001 ximenic acid in the extracellular. MAR00012, no gene assigned. Closed in the default model.
- HDL -> 20 cholesterol + 160 cholesterol-ester pool + HDL remnant in the extracellular. MAR00013 (EC 3.1.1.34), encoded by LPL. Closed in the default model.
- LDL -> 680 cholesterol + 1515 cholesterol-ester pool + LDL remnant in the extracellular. MAR00014 (EC 3.1.1.34), encoded by LPL.
- 2 bile-PC pool + PC-LD pool + PE-LD pool -> phospholipids extracellular pool in the extracellular. MAR00477, no gene assigned. Closed in the default model.
- 4(R)-hydroxy-dodec-(6Z)-enoate + CoA -> (2E)-dodecenoyl-CoA + H+ + O2 in the mitochondria. MAR01185, no gene assigned.
- 4(S)-hydroxy-dodec-(6Z)-enoate + CoA -> (2E)-dodecenoyl-CoA + H+ + O2 in the mitochondria. MAR01227, no gene assigned.
- HDL remnant -> 2 apoA1 + 30 H+ + 90 PC-LD pool + 25 PE-LD pool + 30 PS-LD pool + 75 SM pool in the lysosome. MAR05233, no gene assigned. Closed in the default model.
- 2 apoA1 + 20 cholesterol + 160 cholesterol-ester pool + 30 H+ + 90 PC-LD pool + 25 PE-LD pool + 30 PS-LD pool + 75 SM pool -> HDL in the endoplasmic reticulum. MAR05234, no gene assigned. Closed in the default model.
- LDL remnant -> 25 2-lysolecithin pool + apoB100 + 110 CDP-diacylglycerol-LD-PI pool + 220 H+ + 425 PC-LD pool + 30 PE-LD pool + 160 SM pool in the lysosome. MAR05238, no gene assigned.
- 25 2-lysolecithin pool + apoB100 + 110 CDP-diacylglycerol-LD-PI pool + 680 cholesterol + 1515 cholesterol-ester pool + 220 H+ + 425 PC-LD pool + 30 PE-LD pool + 160 SM pool -> LDL in the endoplasmic reticulum. MAR05239, no gene assigned. Closed in the default model.
- VLDL remnant -> 165 2-lysolecithin pool + apoB100 + 7 apoE + 500 cholesterol + 1645 cholesterol-ester pool + H+ + 2165 PC-LD pool + 185 PE-LD pool + PI pool + 755 SM pool in the lysosome. MAR05243, no gene assigned.
- cholesterol-ester pool <-> 0.0004 cholesterol-ester-10,13,16,19-docosa + 0.0004 cholesterol-ester-10,13,16-docosa + 0.0004 cholesterol-ester-10-hepta + 0.0004 cholesterol-ester-11,14,17-eico + 0.0004 cholesterol-ester-11,14-eicosa + 0.0004 cholesterol-ester-11-docose + 0.0004 cholesterol-ester-11-eico + 0.0004 cholesterol-ester-12,15,18,21-tetracosa + 0.0004 cholesterol-ester-13,16,19-doco + 0.0004 cholesterol-ester-13,16-docosa + 0.0004 cholesterol-ester-13-docose + 0.0004 cholesterol-ester-13-eicose + 0.0004 cholesterol-ester-13-octade + 0.0004 cholesterol-ester-15-tetra + 0.0278 cholesterol-ester-4,7,10,13,16,19-doco + 0.0038 cholesterol-ester-4,7,10,13,16-docosa + 0.0116 cholesterol-ester-5,8,11,14,17-eico + 0.0004 cholesterol-ester-5,8,11-eico + 0.0004 cholesterol-ester-5-tetra + 0.0004 cholesterol-ester-6,9,12,15,18,21-tetra + 0.0004 cholesterol-ester-6,9,12,15,18-tetraco + 0.0025 cholesterol-ester-6,9,12,15-octa + 0.0004 cholesterol-ester-6,9-octa + 0.0059 cholesterol-ester-7,10,13,16,19-docosa + 0.0014 cholesterol-ester-7,10,13,16-docosa + 0.0004 cholesterol-ester-7-hexa + 0.0004 cholesterol-ester-7-octade + 0.0004 cholesterol-ester-7-tetrade + 0.0115 cholesterol-ester-8,11,14,17-eico + 0.0004 cholesterol-ester-8,11-eico + 0.0004 cholesterol-ester-9,12,15,18,21-tetra + 0.0004 cholesterol-ester-9,12,15,18-tetraco + 0.0004 cholesterol-ester-9-eicose + 0.0004 cholesterol-ester-9-heptade + 0.0004 cholesterol-ester-9-octa + 0.0004 cholesterol-ester-9-tetrade + 0.1083 cholesterol-ester-arach + 0.025 cholesterol-ester-cis-vac + 0.0215 cholesterol-ester-dihomo-gamma + 0.0004 cholesterol-ester-docosa + 0.0004 cholesterol-ester-eico + 0.0029 cholesterol-ester-gamma-lin + 0.0004 cholesterol-ester-heneico + 0.0004 cholesterol-ester-hepta + 0.0004 cholesterol-ester-hexacosa + 0.0004 cholesterol-ester-hexecose + 0.0004 cholesterol-ester-laur + 0.1915 cholesterol-ester-lin + 0.0084 cholesterol-ester-linolen + 0.0133 cholesterol-ester-myrist + 0.0004 cholesterol-ester-nanode + 0.1545 cholesterol-ester-ol + 0.222 cholesterol-ester-palm + 0.0219 cholesterol-ester-palmn + 0.0004 cholesterol-ester-penta + 0.1498 cholesterol-ester-stea + 0.0004 cholesterol-ester-tetraco + 0.0004 cholesterol-ester-trico + 0.0004 cholesterol-ester-tridec in the lysosome. cholesterol-ester pool formation and breakdown, no gene assigned.
- 165 2-lysolecithin pool + apoB100 + 7 apoE + 500 cholesterol + 1645 cholesterol-ester pool + H+ + 2165 PC-LD pool + 185 PE-LD pool + PI pool + 755 SM pool + 10385 TAG-VLDL pool -> VLDL in the endoplasmic reticulum. MAR05244, no gene assigned. Closed in the default model.
- chylomicron remnant -> 2-lysolecithin pool + apoB48 + apoE + 2 cholesterol + 3 cholesterol-ester pool + 2 H+ + PC-LD pool + PE-LD pool + PI pool + PS-LD pool + SM pool + 90 TAG-chylomicron pool in the lysosome. MAR05247, no gene assigned.
- TAG-extraction -> 0.5 TAG-chylomicron pool + 0.5 TAG-VLDL pool in the extracellular. MAR09022, no gene assigned.
- 1-acylglycerol-3P pool <-> 0.0004 1-acylglycerol-3P-10,13,16,19-doco + 0.0004 1-acylglycerol-3P-10,13,16-docosa + 0.0004 1-acylglycerol-3P-10-heptade + 0.0004 1-acylglycerol-3P-11,14,17-eico + 0.0004 1-acylglycerol-3P-11,14-eicosa + 0.0004 1-acylglycerol-3P-11-docose + 0.0004 1-acylglycerol-3P-11-eico + 0.0004 1-acylglycerol-3P-12,15,18,21-tetra + 0.0004 1-acylglycerol-3P-13,16,19-doco + 0.0004 1-acylglycerol-3P-13,16-docosa + 0.0004 1-acylglycerol-3P-13-docose + 0.0004 1-acylglycerol-3P-13-eicose + 0.0004 1-acylglycerol-3P-13-octade + 0.0004 1-acylglycerol-3P-15-tetra + 0.0278 1-acylglycerol-3P-4,7,10,13,16,19-doco + 0.0038 1-acylglycerol-3P-4,7,10,13,16-docosa + 0.0116 1-acylglycerol-3P-5,8,11,14,17-eico + 0.0004 1-acylglycerol-3P-5,8,11-eico + 0.0004 1-acylglycerol-3P-5-tetrade + 0.0004 1-acylglycerol-3P-6,9,12,15,18,21-tetra + 0.0004 1-acylglycerol-3P-6,9,12,15,18-tetraco + 0.0025 1-acylglycerol-3P-6,9,12,15-octa + 0.0004 1-acylglycerol-3P-6,9-octa + 0.0059 1-acylglycerol-3P-7,10,13,16,19-docosa + 0.0014 1-acylglycerol-3P-7,10,13,16-docosa + 0.0004 1-acylglycerol-3P-7-hexade + 0.0004 1-acylglycerol-3P-7-octade + 0.0004 1-acylglycerol-3P-7-tetrade + 0.0115 1-acylglycerol-3P-8,11,14,17-eico + 0.0004 1-acylglycerol-3P-8,11-eico + 0.0004 1-acylglycerol-3P-9,12,15,18,21-tetra + 0.0004 1-acylglycerol-3P-9,12,15,18-tetraco + 0.0004 1-acylglycerol-3P-9-eicose + 0.0004 1-acylglycerol-3P-9-heptade + 0.0004 1-acylglycerol-3P-9-octade + 0.0004 1-acylglycerol-3P-9-tetrade + 0.1083 1-acylglycerol-3P-arach + 0.025 1-acylglycerol-3P-cis-vac + 0.0215 1-acylglycerol-3P-dihomo-gamma + 0.0004 1-acylglycerol-3P-docosa + 0.0004 1-acylglycerol-3P-eico + 0.0029 1-acylglycerol-3P-gamma-lin + 0.0004 1-acylglycerol-3P-heneico + 0.0004 1-acylglycerol-3P-heptade + 0.0004 1-acylglycerol-3P-hexacosa + 0.0004 1-acylglycerol-3P-hexecose + 0.0004 1-acylglycerol-3P-laur + 0.1915 1-acylglycerol-3P-lin + 0.0084 1-acylglycerol-3P-linolen + 0.0133 1-acylglycerol-3P-myrist + 0.0004 1-acylglycerol-3P-nanode + 0.1545 1-acylglycerol-3P-ol + 0.222 1-acylglycerol-3P-palm + 0.0219 1-acylglycerol-3P-palmn + 0.0004 1-acylglycerol-3P-pentade + 0.1498 1-acylglycerol-3P-stea + 0.0004 1-acylglycerol-3P-tetraco + 0.0004 1-acylglycerol-3P-trico + 0.0004 1-acylglycerol-3P-tridec in the cytosol. 1-acylglycerol-3-phosphate pool formation and breakdown, no gene assigned.
- 0.0001 1-acylglycerol-3P-10,13,16,19-doco + 0.0001 1-acylglycerol-3P-10,13,16-docosa + 0.0001 1-acylglycerol-3P-10-heptade + 0.0001 1-acylglycerol-3P-11,14,17-eico + 0.0001 1-acylglycerol-3P-11,14-eicosa + 0.0001 1-acylglycerol-3P-11-docose + 0.0001 1-acylglycerol-3P-11-eico + 0.0001 1-acylglycerol-3P-12,15,18,21-tetra + 0.0001 1-acylglycerol-3P-13,16,19-doco + 0.0001 1-acylglycerol-3P-13,16-docosa + 0.0001 1-acylglycerol-3P-13-docose + 0.0001 1-acylglycerol-3P-13-eicose + 0.0001 1-acylglycerol-3P-13-octade + 0.0001 1-acylglycerol-3P-15-tetra + 0.0081 1-acylglycerol-3P-4,7,10,13,16,19-doco + 0.0016 1-acylglycerol-3P-4,7,10,13,16-docosa + 0.0003 1-acylglycerol-3P-5,8,11,14,17-eico + 0.0001 1-acylglycerol-3P-5,8,11-eico + 0.0001 1-acylglycerol-3P-5-tetrade + 0.0001 1-acylglycerol-3P-6,9,12,15,18,21-tetra + 0.0001 1-acylglycerol-3P-6,9,12,15,18-tetraco + 0.0025 1-acylglycerol-3P-6,9,12,15-octa + 0.0001 1-acylglycerol-3P-6,9-octa + 0.0018 1-acylglycerol-3P-7,10,13,16,19-docosa + 0.0032 1-acylglycerol-3P-7,10,13,16-docosa + 0.0229 1-acylglycerol-3P-7-hexade + 0.0001 1-acylglycerol-3P-7-octade + 0.0001 1-acylglycerol-3P-7-tetrade + 0.0001 1-acylglycerol-3P-8,11,14,17-eico + 0.0001 1-acylglycerol-3P-8,11-eico + 0.0001 1-acylglycerol-3P-9,12,15,18,21-tetra + 0.0001 1-acylglycerol-3P-9,12,15,18-tetraco + 0.0001 1-acylglycerol-3P-9-eicose + 0.0001 1-acylglycerol-3P-9-heptade + 0.0001 1-acylglycerol-3P-9-octade + 0.0001 1-acylglycerol-3P-9-tetrade + 0.0521 1-acylglycerol-3P-arach + 0.0217 1-acylglycerol-3P-cis-vac + 0.0023 1-acylglycerol-3P-dihomo-gamma + 0.0001 1-acylglycerol-3P-docosa + 0.0001 1-acylglycerol-3P-eico + 0.003 1-acylglycerol-3P-gamma-lin + 0.0001 1-acylglycerol-3P-heneico + 0.0001 1-acylglycerol-3P-heptade + 0.0001 1-acylglycerol-3P-hexacosa + 0.0001 1-acylglycerol-3P-hexecose + 0.0001 1-acylglycerol-3P-laur + 0.281 1-acylglycerol-3P-lin + 0.0119 1-acylglycerol-3P-linolen + 0.0024 1-acylglycerol-3P-myrist + 0.0001 1-acylglycerol-3P-nanode + 0.4226 1-acylglycerol-3P-ol + 0.12 1-acylglycerol-3P-palm + 0.0001 1-acylglycerol-3P-palmn + 0.0001 1-acylglycerol-3P-pentade + 0.0384 1-acylglycerol-3P-stea + 0.0001 1-acylglycerol-3P-tetraco + 0.0001 1-acylglycerol-3P-trico + 0.0001 1-acylglycerol-3P-tridec -> 1-acylglycerol-3P-bile-PC pool in the cytosol. MAR00561, no gene assigned. PMID 3111757.
- acyl-CoA pool -> 0.0004 (10Z)-heptadecenoyl-CoA + 0.0004 (11Z)-docosenoyl-CoA + 0.0004 (11Z)-eicosenoyl-CoA + 0.0004 (11Z,14Z)-eicosadienoyl-CoA + 0.0004 (11Z,14Z,17Z)-eicosatrienoyl-CoA + 0.0004 (13Z)-docosenoyl-CoA + 0.0004 (13Z)-eicosenoyl-CoA + 0.0004 (13Z)-octadecenoyl-CoA + 0.0004 (13Z,16Z)-docosadienoyl-CoA + 0.0004 (15Z)-tetracosenoyl-CoA + 0.0038 (4Z,7Z,10Z,13Z,16Z)-docosapentaenoyl-CoA + 0.0278 (4Z,7Z,10Z,13Z,16Z,19Z)-docosahexaenoyl-CoA + 0.0004 (5Z,8Z,11Z)-eicosatrienoyl-CoA + 0.0116 (5Z,8Z,11Z,14Z,17Z)-eicosapentaenoyl-CoA + 0.0004 (6Z,9Z)-octadecadienoyl-CoA + 0.0025 (6Z,9Z,12Z,15Z)-octadecatetraenoyl-CoA + 0.0004 (6Z,9Z,12Z,15Z,18Z)-tetracosapentaenoyl-CoA + 0.0004 (6Z,9Z,12Z,15Z,18Z,21Z)-tetracosahexaenoyl-CoA + 0.0004 (7Z)-octadecenoyl-CoA + 0.0004 (7Z)-tetradecenoyl-CoA + 0.0014 (7Z,10Z,13Z,16Z)-docosatetraenoyl-CoA + 0.0059 (7Z,10Z,13Z,16Z,19Z)-docosapentaenoyl-CoA + 0.0004 (8Z,11Z)-eicosadienoyl-CoA + 0.0115 (8Z,11Z,14Z,17Z)-eicosatetraenoyl-CoA + 0.0004 (9E)-octadecenoyl-CoA + 0.0004 (9E)-tetradecenoyl-CoA + 0.0004 (9Z,12Z,15Z,18Z)-tetracosatetraenoyl-CoA + 0.0004 (9Z,12Z,15Z,18Z,21Z)-tetracosapentaenoyl-CoA + 0.0004 10,13,16,19-docosatetraenoyl-CoA + 0.0004 10,13,16-docosatrienoyl-CoA + 0.0004 12,15,18,21-tetracosatetraenoyl-CoA + 0.0004 13,16,19-docosatrienoyl-CoA + 0.0004 5-tetradecenoyl-CoA + 0.0004 7-hexadecenoyl-CoA + 0.0004 9-eicosenoyl-CoA + 0.0004 9-heptadecenoyl-CoA + 0.1083 arachidonyl-CoA + 0.025 cis-vaccenoyl-CoA + 0.0215 dihomo-gamma-linolenoyl-CoA + 0.0004 docosanoyl-CoA + 0.0004 eicosanoyl-CoA + 0.0029 gamma-linolenoyl-CoA + 0.0004 heneicosanoyl-CoA + 0.0004 heptadecanoyl-CoA + 0.0004 hexacosanoyl-CoA + 0.0004 hexacosenoyl-CoA + 0.0004 lauroyl-CoA + 0.0084 linolenoyl-CoA + 0.1915 linoleoyl-CoA + 0.0133 myristoyl-CoA + 0.0004 nonadecanoyl-CoA + 0.1545 oleoyl-CoA + 0.0219 palmitoleoyl-CoA + 0.222 palmitoyl-CoA + 0.0004 pentadecanoyl-CoA + 0.1498 stearoyl-CoA + 0.0004 tetracosanoyl-CoA + 0.0004 tricosanoyl-CoA + 0.0004 tridecanoyl-CoA in the cytosol. acyl-CoA pool formation and breakdown, no gene assigned. Closed in the default model.
- 0.0001 (10Z)-heptadecenoyl-CoA + 0.0001 (11Z)-docosenoyl-CoA + 0.0001 (11Z)-eicosenoyl-CoA + 0.0001 (11Z,14Z)-eicosadienoyl-CoA + 0.0001 (11Z,14Z,17Z)-eicosatrienoyl-CoA + 0.0001 (13Z)-docosenoyl-CoA + 0.0001 (13Z)-eicosenoyl-CoA + 0.0001 (13Z)-octadecenoyl-CoA + 0.0001 (13Z,16Z)-docosadienoyl-CoA + 0.0001 (15Z)-tetracosenoyl-CoA + 0.0016 (4Z,7Z,10Z,13Z,16Z)-docosapentaenoyl-CoA + 0.0081 (4Z,7Z,10Z,13Z,16Z,19Z)-docosahexaenoyl-CoA + 0.0001 (5Z,8Z,11Z)-eicosatrienoyl-CoA + 0.0003 (5Z,8Z,11Z,14Z,17Z)-eicosapentaenoyl-CoA + 0.0001 (6Z,9Z)-octadecadienoyl-CoA + 0.0025 (6Z,9Z,12Z,15Z)-octadecatetraenoyl-CoA + 0.0001 (6Z,9Z,12Z,15Z,18Z)-tetracosapentaenoyl-CoA + 0.0001 (6Z,9Z,12Z,15Z,18Z,21Z)-tetracosahexaenoyl-CoA + 0.0001 (7Z)-octadecenoyl-CoA + 0.0001 (7Z)-tetradecenoyl-CoA + 0.0032 (7Z,10Z,13Z,16Z)-docosatetraenoyl-CoA + 0.0018 (7Z,10Z,13Z,16Z,19Z)-docosapentaenoyl-CoA + 0.0001 (8Z,11Z)-eicosadienoyl-CoA + 0.0001 (8Z,11Z,14Z,17Z)-eicosatetraenoyl-CoA + 0.0001 (9E)-octadecenoyl-CoA + 0.0001 (9E)-tetradecenoyl-CoA + 0.0001 (9Z,12Z,15Z,18Z)-tetracosatetraenoyl-CoA + 0.0001 (9Z,12Z,15Z,18Z,21Z)-tetracosapentaenoyl-CoA + 0.0001 10,13,16,19-docosatetraenoyl-CoA + 0.0001 10,13,16-docosatrienoyl-CoA + 0.0001 12,15,18,21-tetracosatetraenoyl-CoA + 0.0001 13,16,19-docosatrienoyl-CoA + 0.0001 5-tetradecenoyl-CoA + 0.0229 7-hexadecenoyl-CoA + 0.0001 9-eicosenoyl-CoA + 0.0001 9-heptadecenoyl-CoA + 0.0521 arachidonyl-CoA + 0.0217 cis-vaccenoyl-CoA + 0.0023 dihomo-gamma-linolenoyl-CoA + 0.0001 docosanoyl-CoA + 0.0001 eicosanoyl-CoA + 0.003 gamma-linolenoyl-CoA + 0.0001 heneicosanoyl-CoA + 0.0001 heptadecanoyl-CoA + 0.0001 hexacosanoyl-CoA + 0.0001 hexacosenoyl-CoA + 0.0001 lauroyl-CoA + 0.0119 linolenoyl-CoA + 0.281 linoleoyl-CoA + 0.0024 myristoyl-CoA + 0.0001 nonadecanoyl-CoA + 0.4226 oleoyl-CoA + 0.0001 palmitoleoyl-CoA + 0.12 palmitoyl-CoA + 0.0001 pentadecanoyl-CoA + 0.0384 stearoyl-CoA + 0.0001 tetracosanoyl-CoA + 0.0001 tricosanoyl-CoA + 0.0001 tridecanoyl-CoA -> acyl-CoA-bile-PC pool in the cytosol. MAR00553, no gene assigned. PMID 3111757.
- cholesterol-ester pool <-> 0.0004 cholesterol-ester-10,13,16,19-docosa + 0.0004 cholesterol-ester-10,13,16-docosa + 0.0004 cholesterol-ester-10-hepta + 0.0004 cholesterol-ester-11,14,17-eico + 0.0004 cholesterol-ester-11,14-eicosa + 0.0004 cholesterol-ester-11-docose + 0.0004 cholesterol-ester-11-eico + 0.0004 cholesterol-ester-12,15,18,21-tetracosa + 0.0004 cholesterol-ester-13,16,19-doco + 0.0004 cholesterol-ester-13,16-docosa + 0.0004 cholesterol-ester-13-docose + 0.0004 cholesterol-ester-13-eicose + 0.0004 cholesterol-ester-13-octade + 0.0004 cholesterol-ester-15-tetra + 0.0278 cholesterol-ester-4,7,10,13,16,19-doco + 0.0038 cholesterol-ester-4,7,10,13,16-docosa + 0.0116 cholesterol-ester-5,8,11,14,17-eico + 0.0004 cholesterol-ester-5,8,11-eico + 0.0004 cholesterol-ester-5-tetra + 0.0004 cholesterol-ester-6,9,12,15,18,21-tetra + 0.0004 cholesterol-ester-6,9,12,15,18-tetraco + 0.0025 cholesterol-ester-6,9,12,15-octa + 0.0004 cholesterol-ester-6,9-octa + 0.0059 cholesterol-ester-7,10,13,16,19-docosa + 0.0014 cholesterol-ester-7,10,13,16-docosa + 0.0004 cholesterol-ester-7-hexa + 0.0004 cholesterol-ester-7-octade + 0.0004 cholesterol-ester-7-tetrade + 0.0115 cholesterol-ester-8,11,14,17-eico + 0.0004 cholesterol-ester-8,11-eico + 0.0004 cholesterol-ester-9,12,15,18,21-tetra + 0.0004 cholesterol-ester-9,12,15,18-tetraco + 0.0004 cholesterol-ester-9-eicose + 0.0004 cholesterol-ester-9-heptade + 0.0004 cholesterol-ester-9-octa + 0.0004 cholesterol-ester-9-tetrade + 0.1083 cholesterol-ester-arach + 0.025 cholesterol-ester-cis-vac + 0.0215 cholesterol-ester-dihomo-gamma + 0.0004 cholesterol-ester-docosa + 0.0004 cholesterol-ester-eico + 0.0029 cholesterol-ester-gamma-lin + 0.0004 cholesterol-ester-heneico + 0.0004 cholesterol-ester-hepta + 0.0004 cholesterol-ester-hexacosa + 0.0004 cholesterol-ester-hexecose + 0.0004 cholesterol-ester-laur + 0.1915 cholesterol-ester-lin + 0.0084 cholesterol-ester-linolen + 0.0133 cholesterol-ester-myrist + 0.0004 cholesterol-ester-nanode + 0.1545 cholesterol-ester-ol + 0.222 cholesterol-ester-palm + 0.0219 cholesterol-ester-palmn + 0.0004 cholesterol-ester-penta + 0.1498 cholesterol-ester-stea + 0.0004 cholesterol-ester-tetraco + 0.0004 cholesterol-ester-trico + 0.0004 cholesterol-ester-tridec in the endoplasmic reticulum. cholesterol-ester pool formation and breakdown, no gene assigned.
- 0.19 1,2-diacylglycerol-LD-TAG pool + 0.0014 1-acyl-PE pool + 0.0024 1-radyl-2-acyl-sn-glycero-3-phosphocholine + 0.0006 2-lysolecithin pool + 0.005 cholesterol + 0.34 cholesterol-ester pool + 0.0008 O-1-alk-1-enyl-2-acyl-sn-glycero-3-phosphoethanolamine + 0.0092 PC-LD pool + 0.0034 PE-LD pool + 0.0016 PI pool + 0.0002 PS-LD pool + 0.0004 SM pool + 0.44 TAG-LD pool + 0.005 fatty acid pool -> lipid droplet in the cytosol. MAR00031, encoded by PLIN3 or FITM1 or PLIN2 or PLIN1 or PLIN4 or BSCL2 or CIDEA or FITM2. Closed in the default model.
- lipid droplet -> 0.19 1,2-diacylglycerol-LD-TAG pool + 0.0014 1-acyl-PE pool + 0.0024 1-radyl-2-acyl-sn-glycero-3-phosphocholine + 0.0006 2-lysolecithin pool + 0.005 cholesterol + 0.34 cholesterol-ester pool + 0.0008 O-1-alk-1-enyl-2-acyl-sn-glycero-3-phosphoethanolamine + 0.0092 PC-LD pool + 0.0034 PE-LD pool + 0.0016 PI pool + 0.0002 PS-LD pool + 0.0004 SM pool + 0.44 TAG-LD pool + 0.005 fatty acid pool in the cytosol. MAR00032, encoded by PRKACA or PRKACB or PRKACG or FABP4 or PPP1CA or PPP1CC or PPP1CB. Closed in the default model.
- fatty acid pool <-> 0.0004 (10Z)-heptadecenoic acid + 0.0004 (11Z,14Z)-eicosadienoic acid + 0.0004 (11Z,14Z,17Z)-eicosatrienoic acid + 0.0004 (13Z)-eicosenoic acid + 0.0004 (13Z)-octadecenoic acid + 0.0004 (13Z,16Z)-docosadienoic acid + 0.0038 (4Z,7Z,10Z,13Z,16Z)-DPA + 0.0004 (6Z,9Z)-octadecadienoic acid + 0.0004 (6Z,9Z,12Z,15Z,18Z)-TPA + 0.0004 (6Z,9Z,12Z,15Z,18Z,21Z)-THA + 0.0004 (7Z)-octadecenoic acid + 0.0004 (7Z)-tetradecenoic acid + 0.0004 (9E)-tetradecenoic acid + 0.0004 (9Z,12Z,15Z,18Z)-TTA + 0.0004 (9Z,12Z,15Z,18Z,21Z)-TPA + 0.0004 10,13,16,19-docosatetraenoic acid + 0.0004 10,13,16-docosatriynoic acid + 0.0004 12,15,18,21-tetracosatetraenoic acid + 0.0004 13,16,19-docosatrienoic acid + 0.0004 7-palmitoleic acid + 0.0004 8,11-eicosadienoic acid + 0.0004 9-eicosenoic acid + 0.0004 9-heptadecylenic acid + 0.0014 adrenic acid + 0.1083 arachidonate + 0.0004 behenic acid + 0.0004 cerotic acid + 0.0004 cis-cetoleic acid + 0.0004 cis-erucic acid + 0.0004 cis-gondoic acid + 0.025 cis-vaccenic acid + 0.0278 DHA + 0.0215 dihomo-gamma-linolenate + 0.0059 DPA + 0.0004 eicosanoate + 0.0004 elaidate + 0.0116 EPA + 0.0029 gamma-linolenate + 0.0004 henicosanoic acid + 0.0004 lauric acid + 0.0004 lignocerate + 0.1915 linoleate + 0.0084 linolenate + 0.0004 margaric acid + 0.0004 mead acid + 0.0133 myristic acid + 0.0004 nervonic acid + 0.0004 nonadecylic acid + 0.1545 oleate + 0.0115 omega-3-arachidonic acid + 0.222 palmitate + 0.0219 palmitolate + 0.0004 pentadecylic acid + 0.0004 physeteric acid + 0.1498 stearate + 0.0025 stearidonic acid + 0.0004 tricosanoic acid + 0.0004 tridecylic acid + 0.0004 ximenic acid in the cytosol. Fatty acid pool formation and breakdown, no gene assigned.

Genes: MGLL, ABHD12, ABHD6, LPL, PLIN3, FITM1, PLIN2, PLIN1, PLIN4, BSCL2, CIDEA, FITM2, PRKACA, PRKACB, PRKACG, FABP4, PPP1CA, PPP1CC, PPP1CB

Subsystem: Pool reactions